Sulfur relay system - Streptococcus pyogenes MGAS1882 (serotype M59)
KEGG pathway stx04122
Organism: Streptococcus pyogenes MGAS1882 (serotype M59) (Prokaryotes > Bacteria > Bacilli > Streptococcus)
The steps and any description are KEGG's general ones. This genome's genes are matched to them by orthology.
Only part of this genome's gene assignments is listed here.
Class: Genetic Information Processing > Folding, sorting and degradation

Ubiquitin and ubiquitin-like proteins (Ubls) are signalling messengers that control many cellular functions, such as cell proliferation, apoptosis, and DNA repair. It is suggested that Ub-protein modification evolved from prokaryotic sulfurtransfer systems. Molybdenum cofactor (Moco) and thiamin are sulfur-containing cofactors whose biosynthesis includes a key sulfur transfer step that uses unique sulfur carrier proteins, MoaD and ThiS. Ubiquitin, MoaD, and ThiS are all structurally related proteins whose C-termini are activated through adenylation by homologous E1-like enzymes. s2T biosynthesis may share similar chemistry with Moco and thiamin synthesis. In Saccharomyces cerevisiae, Urm1 and Uba4 function as part of a ubl protein conjugation system, though they have sequence homology to bacterial sulfur-transfer enzymes and the ability to function in sulfur transfer.

## Interactions and regulation (reference wiring, genes placed by orthology)
Key: -> activation, -| inhibition, => induced expression, =| repressed expression, --- binding, -+- dissociation, ..> indirect effect, -/- lost interaction, ... state change.
nifS/csdA -> thiL

## Genes
trmU (MGAS1882_1763): tRNA-uridine 2-sulfurtransferase [K00566; EC 2.8.1.13]
thiL (MGAS1882_0655): tRNA uracil 4-sulfurtransferase [K03151; EC 2.8.1.4]
nifS (MGAS1882_0654): cysteine desulfurase protein NifS [K04487; EC 2.8.1.7]
csdA (MGAS1882_0841): cysteine desulfurase protein CsdA [K04487; EC 2.8.1.7]
